sulfolipid synthesis, eukaryotic pathway in an organism or community that the file does not name
Subsystem of Model Exported from COBRA Toolbox (emilpaulitz/PCM), a genome-scale metabolic model of an organism or community that the file does not name. It holds 3 reactions and 3 genes.

1. sulfoquinovosyl transferase, EC 2.4.1.-
   UDP-6-sulfoquinovose [chloroplast] + [GL0201] DG(16:0/18:2(9Z,12Z)), eukaryotic [chloroplastMembrane] + 7.23575 prot_G01564 [chloroplast] => Uridine diphosphate [chloroplast] + H+, proton [chloroplast] + [GL0501] SQDG(16:0/18:2(9Z,12Z)), eukaryotic [chloroplastMembrane]
   Genes: ATBur_0_5G10230

2. sn-2 acyl-lipid omega-3 desaturase, chloroplastic, EC 1.14.19.35
   O2, oxygen [chloroplast] + 2 H+, proton [chloroplast] + 2 Reduced ferredoxin [chloroplast] + [GL0501] SQDG(16:0/18:2(9Z,12Z)), eukaryotic [chloroplastMembrane] + 70.4363 prot_G00842 [chloroplast] => 2 H2O, water [chloroplast] + 2 Oxidized ferredoxin [chloroplast] + [GL0501] SQDG(16:0/18:3(9Z,12Z,15Z)), eukaryotic [chloroplastMembrane]
   Genes: ATBur_0_3G20070

3. sn-2 acyl-lipid omega-3 desaturase, chloroplastic, EC 1.14.19.35
   O2, oxygen [chloroplast] + 2 H+, proton [chloroplast] + 2 Reduced ferredoxin [chloroplast] + [GL0501] SQDG(16:0/18:2(9Z,12Z)), eukaryotic [chloroplastMembrane] + 69.1585 prot_G01220 [chloroplast] => 2 H2O, water [chloroplast] + 2 Oxidized ferredoxin [chloroplast] + [GL0501] SQDG(16:0/18:3(9Z,12Z,15Z)), eukaryotic [chloroplastMembrane]
   Genes: ATBur_0_5G14420

Genes: ATBur_0_3G20070, ATBur_0_5G14420, ATBur_0_5G10230